Lactobacillus hordei DSM 19519 (Tjmoutinho/Lactobacillus): Nicotinate and nicotinamide metabolism
Organism: Liquorilactobacillus hordei DSM 19519
8 reactions and 8 genes.
The model file names no subsystems; reactions are grouped by the subsystem or pathway that their identifiers have in BiGG, VMH, KEGG or MetaCyc, so a group may be only a fragment of its pathway.

reaction | equation | compartment | EC | gene rule | PMID
rxn00938_c: Nicotinamide amidohydrolase | H2O + Nicotinamide => NH3 + Niacin | cytosol | 3.5.1.19, 3.5.1.4 | 1423759_._3_._peg_._851 | -
rxn01265_c: Nicotinate D-ribonucleotide:diphosphate phosphoribosyltransferase | PPi + Nicotinate ribonucleotide <=> PRPP + Niacin | cytosol | 2.4.2.11 | 1423759_._3_._peg_._2026 or 1423759_._3_._peg_._552 | -
rxn02402_c: Nicotinate-nucleotide:pyrophosphate phosphoribosyltransferase (carboxylating) | H+ + PRPP + Quinolinate => CO2 + PPi + Nicotinate ribonucleotide | cytosol | 2.4.2.19 | 1423759_._3_._peg_._720 | -
rxn02155_c: ATP:nicotinamide-nucleotide adenylyltransferase | ATP + Nicotinate ribonucleotide <=> PPi + Deamido-NAD | cytosol | 2.7.7.1, 2.7.7.18 | 1423759_._3_._peg_._249 or 1423759_._3_._peg_._249 | -
rxn00138_c: deamido-NAD+:ammonia ligase (AMP-forming) | ATP + NH3 + Deamido-NAD => NAD + PPi + AMP + 2 H+ | cytosol | 6.3.1.5, 6.3.5.1 | 1423759_._3_._peg_._2027 | -
rxn01671_c: ATP:N-ribosylnicotinamide 5'-phosphotransferase | ATP + N-Ribosylnicotinamide <=> ADP + H+ + Nicotinamide ribonucleotide | cytosol | 2.7.1.22 | 1423759_._3_._peg_._83 | -
rxn00105_c: ATP:nicotinamide-nucleotide adenylyltransferase | ATP + Nicotinamide ribonucleotide <=> NAD + PPi | cytosol | 2.7.7.1, 2.7.7.18 | 1423759_._3_._peg_._249 | -
rxn00077_c: ATP:NAD+ 2'-phosphotransferase | ATP + NAD <=> NADP + ADP + H+ | cytosol | 2.7.1.23 | 1423759_._3_._peg_._1413 | -